One subsystem of SRR9222136.asm1 (Gibbons-Lab/2021_microbiome_course_data), a genome-scale metabolic model of an organism or community that the file does not name: 20 reactions and 16 genes.
The model file names no subsystems; reactions are grouped by the subsystem or pathway that their identifiers have in BiGG, VMH, KEGG or MetaCyc, so a group may be only a fragment of its pathway.

1. N Formyl L glutamate amidohydrolase
   N-Formyl-L-glutamate + H2O => Formate + L-Glutamate + H+  (cytosol)

2. Histidinol-phosphate transaminase, EC 2.6.1.9
   L-Glutamate + 3-(Imidazol-4-yl)-2-oxopropyl phosphate => 2-Oxoglutarate + L-Histidinol phosphate  (cytosol)
   Genes: k141_73_392

3. Histidinol-phosphatase, EC 3.1.3.15
   H2O + L-Histidinol phosphate => L-Histidinol + Phosphate  (cytosol)
   Genes: k141_13_111 or k141_34_37 or k141_73_391

4. Histidinol dehydrogenase, cytosol, EC 1.1.1.23
   H2O + L-Histidinol + 2 NAD+ => 3 H+ + L-Histidine + 2 NADH  (cytosol)
   Genes: k141_73_393

5. Histidase r, EC 4.3.1.3
   L-Histidine => Ammonium + Urocanate  (cytosol)
   Genes: k141_44_336

6. Urocanase, EC 4.2.1.49
   H2O + Urocanate => 4-Imidazolone-5-propanoate  (cytosol)
   Genes: k141_44_340

7. 4 Imidazolone 5 propanoate propionase
   4-Imidazolone-5-propanoate + H2O => N-Formimino-L-glutamate  (cytosol)
   Genes: k141_44_338

8. N Formimino L glutamate formiminohydrolase
   H2O + N-Formimino-L-glutamate => Formamide + L-Glutamate  (cytosol)

9. Imidazolonepropionase, EC 3.5.2.7
   4-Imidazolone-5-propanoate + H2O => N-Formimidoyl-L-glutamate  (cytosol)
   Genes: k141_44_338

10. Formimidoyltransferase cyclodeaminase, EC 2.1.2.5, 4.3.1.4
   N-Formimidoyl-L-glutamate + 5,6,7,8-Tetrahydrofolate => 5-Formiminotetrahydrofolate + L-Glutamate  (cytosol)
   Genes: k141_44_339

11. Histidinol dehydrogenase, EC 1.1.1.23
   H2O + L-Histidinol + 2 NAD+ => 3 H+ + L-Histidine + 2 NADH  (cytosol)
   Genes: k141_73_393

12. Histidinol dehydrogenase step (Histidinal forming)
   L-Histidinol + NAD+ <=> H+ + L-histidinal + NADH  (cytosol)
   Genes: k141_73_393

13. Histidinol dehydrogenase (histidine forming)
   H2O + L-histidinal + NAD+ => 2 H+ + L-Histidine + NADH  (cytosol)
   Genes: k141_73_393

14. Phosphoribosylpyrophosphate synthetase, EC 2.7.6.1
   ATP + Alpha-D-Ribose 5-phosphate <=> AMP + H+ + 5-Phospho-alpha-D-ribose 1-diphosphate  (cytosol)
   Genes: k141_44_216

15. ATP phosphoribosyltransferase, EC 2.4.2.17
   ATP + 5-Phospho-alpha-D-ribose 1-diphosphate => Diphosphate + 1-(5-Phosphoribosyl)-ATP  (cytosol)
   Genes: k141_73_394

16. Phosphoribosyl-ATP pyrophosphatase, EC 3.6.1.31
   H2O + 1-(5-Phosphoribosyl)-ATP => H+ + Diphosphate + 1-(5-Phosphoribosyl)-AMP  (cytosol)
   Genes: k141_44_202 or k141_60_29 or k141_73_393

17. Phosphoribosyl-AMP cyclohydrolase, EC 3.5.4.19
   H2O + 1-(5-Phosphoribosyl)-AMP => 1-(5-Phosphoribosyl)-5-[(5-phosphoribosylamino)methylideneamino]imidazole-4-carboxamide  (cytosol)
   Genes: k141_60_29 or k141_73_393

18. 1-(5-phosphoribosyl)-5-[(5-phosphoribosylamino)methylideneamino)imidazole-4-carboxamide isomerase, EC 5.3.1.16
   1-(5-Phosphoribosyl)-5-[(5-phosphoribosylamino)methylideneamino]imidazole-4-carboxamide <=> 5-[(5-phospho-1-deoxyribulos-1-ylamino)methylideneamino]-1-(5-phosphoribosyl)imidazole-4-carboxamide  (cytosol)
   Genes: k141_60_27

19. Imidazole-glycerol-3-phosphate synthase, EC 2.4.2.-, 4.1.3.-
   L-Glutamine + 5-[(5-phospho-1-deoxyribulos-1-ylamino)methylideneamino]-1-(5-phosphoribosyl)imidazole-4-carboxamide => 5-Amino-1-(5-Phospho-D-ribosyl)imidazole-4-carboxamide + D-erythro-1-(Imidazol-4-yl)glycerol 3-phosphate + L-Glutamate + H+  (cytosol)
   Genes: k141_60_26 or k141_60_28 or (k141_60_26 and k141_60_28)

20. Imidazoleglycerol-phosphate dehydratase, EC 4.2.1.19
   D-erythro-1-(Imidazol-4-yl)glycerol 3-phosphate => H2O + 3-(Imidazol-4-yl)-2-oxopropyl phosphate  (cytosol)
   Genes: k141_73_391

Genes: k141_44_338, k141_73_394, k141_44_339, k141_73_393, k141_44_336, k141_13_111, k141_34_37, k141_73_391, k141_73_392, k141_60_26, k141_60_28, k141_60_29, k141_44_202, k141_60_27, k141_44_216, k141_44_340

Subsystem: Histidine metabolism